Model Exported from COBRA Toolbox (Ampholyt/ppa-yli-comparison): Oxidative phosphorylation
Organism: Yarrowia lipolytica CLIB122
10 reactions and 42 genes.

reaction | equation | compartment | EC | gene rule | PMID
568: inorganic diphosphatase | H2O + diphosphate -> H+_p+1 + 2 phosphate | cytoplasm | - | YALI0C11803g or YALI0F13541g | -
226: ATP synthase | 4 H+_p+1 + phosphate + ADP -> H2O + 3 H+_p+1 + ATP | cytoplasm | - | (NP_075432 and NP_075433 and NP_075437 and YALI0F03179g and YALI0F02893g and YALI0D22022g and YALI0D12584g and YALI0D11814g and YALI0B06831g and YALI0F04774g and YALI0B03982g and YALI0D17490g and YALI0F20306g and YALI0E32164g) or YALI0B21527g | -
438: ferrocytochrome-c:oxygen oxidoreductase | 4 ferrocytochrome c + 2 H+_p+1 + oxygen -> 4 ferricytochrome c + 2 H+_p+1 + 2 H2O | cytoplasm | - | YALI0D18568g and NP_075438 and NP_075434 and YALI0F04114g and YALI0E19723g and YALI0F03201g and YALI0E10144g and YALI0E16709g and YALI0F04103g and YALI0E12628g and YALI0D09273g and YALI0F03567g | -
770: NADH dehydrogenase, cytosolic/mitochondrial | H+_p+1 + NADH + ubiquinone-6 -> NAD + ubiquinol-6 | cytoplasm | - | YALI0F25135g | -
439: ferrocytochrome-c:oxygen oxidoreductase | 2 ferricytochrome c + 1.5 H+_p+1 + ubiquinol-6 -> 2 ferrocytochrome c + 1.5 H+_p+1 + ubiquinone-6 | cytoplasm | - | NP_075443 and YALI0A14806g and YALI0E34037g and YALI0A02915g and YALI0F24673g and YALI0B01540g and YALI0C12210g and YALI0F01771g and YALI0A17468g and YALI0F08613g and YALI0D09273g | -
437: ferrocytochrome-c:hydrogen-peroxide oxidoreductase | 2 ferrocytochrome c + hydrogen peroxide -> 2 ferricytochrome c + 2 H2O | cytoplasm | - | YALI0D09273g and YALI0F20504g | -
773: NADH:ubiquinone oxidoreductase | H+_p+1 + NADH + ubiquinone-6 -> NAD + ubiquinol-6 | cytoplasm | - | YALI0F25135g | - Closed in the default model.
yli0029: NADH dehydrogenase (complex I) | 5 H+_p+1 + NADH + ubiquinone-6 -> 4 H+_p+1 + NAD + ubiquinol-6 | cytoplasm | - | - | -
569: inorganic diphosphatase | H2O + diphosphate -> H+_p+1 + 2 phosphate | cytoplasm | - | YALI0C11803g or YALI0F13541g | -
yli0053: FAD:ubiquinone oxidoreductase | ubiquinone-6 + FADH2 -> ubiquinol-6 + FAD | cytoplasm | - | YALI0F23749g | -